Aminoacyl-tRNA biosynthesis - Microbacterium sp. Clip185
KEGG pathway mcli00970
Organism: Microbacterium sp. Clip185 (Prokaryotes > Bacteria > Actinomycetota > Microbacterium)
Derived from the reference map by orthology, which does not show that the pathway is active here.
Only part of this genome's gene assignments is listed here.
Class: Genetic Information Processing > Translation

Reactions:
* L-Tyrosine => L-Tyrosyl-tRNA(Tyr). ATP + L-Tyrosine + tRNA(Tyr) <=> AMP + Diphosphate + L-Tyrosyl-tRNA(Tyr) (R02918, EC 6.1.1.1). Catalysed by tyrosyl-tRNA synthetase: tyrS (PQV94_05630).
* L-Asparaginyl-tRNA(Asn) => L-Aspartyl-tRNA(Asn). L-Asparaginyl-tRNA(Asn) + L-Glutamate + Orthophosphate + ADP <=> L-Aspartyl-tRNA(Asn) + L-Glutamine + ATP + H2O (R04212, EC 6.3.5.6). Catalysed by aspartyl-tRNA(Asn)/glutamyl-tRNA(Gln) amidotransferase subunit B: gatB (PQV94_08530); aspartyl-tRNA(Asn)/glutamyl-tRNA(Gln) amidotransferase subunit C: gatC (PQV94_08540).
* L-Cysteine => L-Cysteinyl-tRNA(Cys). ATP + L-Cysteine + tRNA(Cys) <=> AMP + Diphosphate + L-Cysteinyl-tRNA(Cys) (R03650, EC 6.1.1.16). Catalysed by cysteinyl-tRNA synthetase: cysS (PQV94_11365).
* Glutaminyl-tRNA => L-Glutamyl-tRNA(Gln). Glutaminyl-tRNA + L-Glutamate + Orthophosphate + ADP <=> L-Glutamyl-tRNA(Gln) + L-Glutamine + ATP + H2O (R03905, EC 6.3.5.7). Catalysed by aspartyl-tRNA(Asn)/glutamyl-tRNA(Gln) amidotransferase subunit B: gatB; aspartyl-tRNA(Asn)/glutamyl-tRNA(Gln) amidotransferase subunit C: gatC.
* L-Histidine => L-Histidyl-tRNA(His). ATP + L-Histidine + tRNA(His) <=> AMP + Diphosphate + L-Histidyl-tRNA(His) (R03655, EC 6.1.1.21). Catalysed by histidyl-tRNA synthetase: hisS (PQV94_10435).
* L-Isoleucine => L-Isoleucyl-tRNA(Ile). ATP + L-Isoleucine + tRNA(Ile) <=> AMP + Diphosphate + L-Isoleucyl-tRNA(Ile) (R03656, EC 6.1.1.5). Catalysed by isoleucyl-tRNA synthetase: ileS (PQV94_06600).
* L-Leucine => L-Leucyl-tRNA. ATP + L-Leucine + tRNA(Leu) <=> AMP + Diphosphate + L-Leucyl-tRNA (R03657, EC 6.1.1.4). Catalysed by leucyl-tRNA synthetase: leuS (PQV94_06770).
* L-Lysine => L-Lysyl-tRNA. ATP + L-Lysine + tRNA(Lys) <=> AMP + Diphosphate + L-Lysyl-tRNA (R03658, EC 6.1.1.6). Catalysed by lysyl-tRNA synthetase, class II: lysS (PQV94_14700).
* L-Methionyl-tRNA + 10-Formyltetrahydrofolate <=> Tetrahydrofolate + N-Formylmethionyl-tRNA (R03940, EC 2.1.2.9). Catalysed by methionyl-tRNA formyltransferase: fmt (PQV94_07645).
* L-Phenylalanine => L-Phenylalanyl-tRNA(Phe). ATP + L-Phenylalanine + tRNA(Phe) <=> AMP + Diphosphate + L-Phenylalanyl-tRNA(Phe) (R03660, EC 6.1.1.20). Catalysed by phenylalanyl-tRNA synthetase alpha chain: pheS (PQV94_05560); phenylalanyl-tRNA synthetase beta chain: pheT (PQV94_05565).
* L-Serine => L-Seryl-tRNA(Ser). ATP + L-Serine + tRNA(Ser) <=> AMP + Diphosphate + L-Seryl-tRNA(Ser) (R03662, EC 6.1.1.11). Catalysed by seryl-tRNA synthetase: serS (PQV94_02450).
* L-Threonine => L-Threonyl-tRNA(Thr). ATP + L-Threonine + tRNA(Thr) <=> AMP + Diphosphate + L-Threonyl-tRNA(Thr) (R03663, EC 6.1.1.3). Catalysed by threonyl-tRNA synthetase: thrS (PQV94_07385).
* L-Tryptophan => L-Tryptophanyl-tRNA(Trp). ATP + L-Tryptophan + tRNA(Trp) <=> AMP + Diphosphate + L-Tryptophanyl-tRNA(Trp) (R03664, EC 6.1.1.2). Catalysed by tryptophanyl-tRNA synthetase: trpS (PQV94_03940), trpS (PQV94_05865).
* L-Valine => L-Valyl-tRNA(Val). ATP + L-Valine + tRNA(Val) <=> AMP + Diphosphate + L-Valyl-tRNA(Val) (R03665, EC 6.1.1.9). Catalysed by valyl-tRNA synthetase: valS (PQV94_06575).
* L-Aspartate => L-Aspartyl-tRNA(Asp). tRNA(Asp) + L-Aspartate + ATP <=> L-Aspartyl-tRNA(Asp) + Diphosphate + AMP (R05577, EC 6.1.1.12). Catalysed by aspartyl-tRNA synthetase: aspS (PQV94_12970).
* L-Glutamate => L-Glutamyl-tRNA(Glu). tRNA(Glu) + L-Glutamate + ATP <=> L-Glutamyl-tRNA(Glu) + Diphosphate + AMP (R05578, EC 6.1.1.17). Catalysed by glutamyl-tRNA synthetase: gltX (PQV94_09055).
* L-Serine => L-Seryl-tRNA(Sec). ATP + L-Serine + tRNA(Sec) <=> AMP + Diphosphate + L-Seryl-tRNA(Sec) (R08218, EC 6.1.1.11). Catalysed by seryl-tRNA synthetase: serS.

Other genes on the map:
* PQV94_10550: tRNA-Gln [K14223]
* PQV94_12310: tRNA-Trp [K14235]
